Naphthalene degradation in Zymomonas mobilis subsp. mobilis ZM4 = ATCC 31821
Subsystem of Supplementary_file_1_iZM516 (AaroncrowAries/etiZM564), a genome-scale metabolic model of Zymomonas mobilis subsp. mobilis ZM4 = ATCC 31821. It holds 7 reactions and 4 genes.
The model file names no subsystems; reactions are grouped by the subsystem or pathway that their identifiers have in BiGG, VMH, KEGG or MetaCyc, so a group may be only a fragment of its pathway.

1. salicylaldehyde:NAD+ oxidoreductase, EC 1.2.1.65
   H2O + NAD + Salicylaldehyde <=> NADH + 2 H+ + SALC  (cytosol)
   Genes: asd
   Rhea 18540; KEGG R02941

2. rxn04723, EC 1.2.1.-
   H2O + NAD + 3-Methylsalicylaldehyde <=> NADH + 2 H+ + 3-Methylsalicylate  (cytosol)
   Genes: asd
   KEGG R06914

3. 1 hydroxymethylnaphthalene NAD plus oxidoreductase, EC 1.1.1.1
   NAD + 1-Naphthalenemethanol <=> NADH + H+ + 1-Naphthaldehyde  (cytosol)
   Genes: adhB or adhA or ZMO1_ZMOp33x021
   KEGG R06917

4. rxn04727, EC 1.2.1.-
   H2O + NAD + 1-Naphthaldehyde <=> NADH + 2 H+ + 1-Naphthoic acid  (cytosol)
   Genes: asd
   KEGG R06918

5. 2 naphthylmethanol NAD plus oxidoreductase, EC 1.1.1.1
   NAD + (2-Naphthyl)methanol <=> NADH + H+ + 2-Naphthaldehyde  (cytosol)
   Genes: ZMO1_ZMOp33x021 or adhB or adhA
   KEGG R06927

6. rxn04737, EC 1.2.1.-
   H2O + NAD + 2-Naphthaldehyde <=> NADH + 2 H+ + 2-Naphthoic acid  (cytosol)
   Genes: asd
   KEGG R06928

7. rxn04744, EC 1.2.1.-
   H2O + NAD + 4-Hydroxymethylsalicylaldehyde <=> NADH + 2 H+ + 4-Hydroxymethylsalicylate  (cytosol)
   Genes: asd
   KEGG R06935